Purine synthesis in Escherichia coli p0305293 12
Subsystem of AGORA2 Escherichia coli p0305293 12, a genome-scale metabolic model of Escherichia coli p0305293 12, version 2.01. It holds 13 reactions and 12 genes.

- N6-(1,2-Dicarboxyethyl)-AMP <=> AMP + Fumarate in the cytosol. adenylsuccinate lyase (EC 4.3.2.2), encoded by ECP030529312_RS08280.
- (S)-2-[5-Amino-1-(5-phospho-D-ribosyl)imidazole-4-carboxamido]succinate <=> 5-Amino-1-(5-Phospho-D-ribosyl)imidazole-4-carboxamide + Fumarate in the cytosol. adenylosuccinate lyase (EC 4.3.2.2), encoded by ECP030529312_RS08280.
- 10-Formyltetrahydrofolate + 5-Amino-1-(5-Phospho-D-ribosyl)imidazole-4-carboxamide <=> 5-Formamido-1-(5-phospho-D-ribosyl)imidazole-4-carboxamide + 5,6,7,8-Tetrahydrofolate in the cytosol. Phosphoribosylaminoimidazolecarboxamide Formyltransferase (EC 2.1.2.3), encoded by 1116100.3.4681_12.peg.
- H2O + IMP <=> 5-Formamido-1-(5-phospho-D-ribosyl)imidazole-4-carboxamide in the cytosol. IMP Cyclohydrolase (EC 2.1.2.3, 3.5.4.10), encoded by 1116100.3.4681_12.peg.
- L-glutamine + H2O + 5-Phospho-alpha-D-ribose 1-diphosphate => L-glutamate + Diphosphate + 5-Phospho-beta-D-ribosylamine in the cytosol. Glutamine Phosphoribosyldiphosphate Amidotransferase (EC 2.4.2.14), encoded by 1116100.3.2889.peg.
- ATP + Glycine + 5-Phospho-beta-D-ribosylamine => ADP + N1-(5-Phospho-D-ribosyl)glycinamide + H+ + phosphate in the cytosol. phosphoribosylglycinamide synthetase (EC 6.3.4.13), encoded by 1116100.3.4680.peg.
- 10-Formyltetrahydrofolate + N1-(5-Phospho-D-ribosyl)glycinamide => N2-Formyl-N1-(5-phospho-D-ribosyl)glycinamide + H+ + 5,6,7,8-Tetrahydrofolate in the cytosol. phosphoribosylglycinamide formyltransferase, irreversible (EC 2.1.2.2), encoded by 1116100.3.2414_4.peg or 1116100.3.3060_3.peg.
- ATP + N2-Formyl-N1-(5-phospho-D-ribosyl)glycinamide + L-glutamine + H2O => ADP + 2-(Formamido)-N1-(5-phospho-D-ribosyl)acetamidine + L-glutamate + H+ + phosphate in the cytosol. Phosphoribosylformylglycinamidine Synthase (EC 6.3.5.3), encoded by 1116100.3.3123_5_6.peg or 1116100.3.3123_5_6.peg.
- ATP + 2-(Formamido)-N1-(5-phospho-D-ribosyl)acetamidine => ADP + 5-amino-1-(5-phospho-D-ribosyl)imidazole + 2 H+ + phosphate in the cytosol. phosphoribosylaminoimidazole synthase (EC 6.3.3.1), encoded by 1116100.3.3059_8.peg.
- 5-amino-1-(5-phospho-D-ribosyl)imidazole + ATP + Bicarbonate => 5-amino-1-(5-phospho-D-ribosyl)imidazole-4-carboxylate + ADP + H+ + phosphate in the cytosol. Phosphoribosylaminoimidazole carboxylase (EC 4.1.1.21), encoded by 1116100.3.856_9.peg.
- 5-amino-1-(5-phospho-D-ribosyl)imidazole-4-carboxylate + L-aspartate + ATP => (S)-2-[5-Amino-1-(5-phospho-D-ribosyl)imidazole-4-carboxamido]succinate + ADP + H+ + phosphate in the cytosol. phosphoribosylaminoimidazolesuccinocarboxamide synthase (EC 6.3.2.6), encoded by 1116100.3.3033_10.peg.
- ATP + Formate + N1-(5-Phospho-D-ribosyl)glycinamide => ADP + N2-Formyl-N1-(5-phospho-D-ribosyl)glycinamide + H+ + phosphate in the cytosol. GAR transformylase-T (EC 2.1.2.-), encoded by ECP030529312_RS12170.
- ATP + Inosine => ADP + H+ + IMP in the cytosol. Insosine Kinase (EC 2.7.1.73), encoded by ECP030529312_RS04120.

Genes: ECP030529312_RS08280, 1116100.3.4681_12.peg, 1116100.3.856_9.peg, 1116100.3.2414_4.peg, 1116100.3.3060_3.peg, ECP030529312_RS12170, 1116100.3.2889.peg, ECP030529312_RS04120, 1116100.3.4680.peg, 1116100.3.3059_8.peg, 1116100.3.3033_10.peg, 1116100.3.3123_5_6.peg